Roseibacterium-elongatum (paromita98/RECONSTRUCTION-OF-GENOME-SCALE-METABOLIC-MODEL): pyrimidine ribonucleosides degradation
Organism: Roseicyclus elongatus
5 reactions and 1 gene.

1. Cytidine aminohydrolase (rxn01368_c0), EC 3.5.4.5, 3.5.4.14
   H2O + H+ + Cytidine -> NH3 + Uridine  (cytosol)

2. Uridine:phosphate alpha-D-ribosyltransferase (rxn01366_c0), EC 2.4.2.2, 2.4.2.3
   Phosphate + Uridine <-> Uracil + Ribose 1-phosphate  (cytosol)
   Genes: NZ_CP004372_1_3514472_3513186

3. 5-fluorouridine:phosphate alpha-D-ribosyltransferase (rxn11757_c0), EC 2.4.2.2, 2.4.2.3
   Ribose 1-phosphate + 5-FU <-> Phosphate + 5-Fluorouridine  (cytosol)
   Genes: NZ_CP004372_1_3514472_3513186

4. Deoxycytidine aminohydrolase (rxn01800_c0), EC 3.5.4.5, 3.5.4.14
   H2O + H+ + Deoxycytidine -> NH3 + Deoxyuridine  (cytosol)

5. 5'-deoxy-5-fluorocytidine aminohydrolase (rxn11749_c0), EC 3.5.4.5, 3.5.4.14
   H2O + H+ + 5'-Deoxy-5-fluorocytidine -> NH3 + Doxifluridine  (cytosol)